One subsystem of E3R01 (sirno/niche_expansion_data), a genome-scale metabolic model of an organism or community that the file does not name: 3 reactions and 2 genes.
The model file names no subsystems; reactions are grouped by the subsystem or pathway that their identifiers have in BiGG, VMH, KEGG or MetaCyc, so a group may be only a fragment of its pathway.

1. Formate Dehydrogenase (ferrocytochrome c6) (periplasm)
   Formate [cytosol] + 2 Ferricytochrome c6 [periplasm] → CO2 [cytosol] + H+ [cytosol] + 2 Ferrocytochrome c6 [periplasm]

2. Glycolate oxidase, EC 1.1.3.15
   Glycolate + O2 → Glyoxylate + Hydrogen peroxide  (cytosol)
   Genes: SEED_fig_6666666_289140_peg_3381

3. Glycine oxidase, EC 1.4.3.19, 1.4.3.3
   Glycine + H2O + O2 → Glyoxylate + Hydrogen peroxide + Ammonium  (cytosol)
   Genes: SEED_fig_6666666_289140_peg_1305

Genes: SEED_fig_6666666_289140_peg_3381, SEED_fig_6666666_289140_peg_1305

Subsystem: Glyoxylate and dicarboxylate metabolism